One subsystem of filtered-Reactions.tbl (DriesClose/Validation-PaRMMoSaHN), a genome-scale metabolic model of an organism or community that the file does not name: 15 reactions and 1 gene.

reaction | equation | compartment | EC | gene rule | PMID
cellobiose glucohydrolase | H2O + CELB → 2 beta-D-Glucose | cytosol | 3.2.1.21 | BPNJPA_12350 | -
cellobiose glucohydrolase | H2O + CELB → 2 D-Glucose | cytosol | 3.2.1.21 | BPNJPA_12350 | -
beta-glucosidase (methyl-alpha-D-glucoside) | H2O + alpha-Methyl-D-glucoside ⇌ D-Glucose + Methanol | cytosol | 3.2.1.21 | BPNJPA_12350 | -
beta-glucosidase | H2O + beta-Methylglucoside ⇌ D-Glucose + Methanol | cytosol | 3.2.1.21 | BPNJPA_12350 | -
beta-D-Glucosyl-2-coumarinate glucohydrolase | H2O + beta-D-Glucosyl-2-coumarinate → D-Glucose + 2-Coumarinate | cytosol | 3.2.1.21 | BPNJPA_12350 | -
D-Glucoside glucohydrolase | H2O + D-Glucoside → D-Glucose + ROH | cytosol | 3.2.1.21 | BPNJPA_12350 | -
Cyanoglycoside glucohydrolase | H2O + Cyanoglycoside → D-Glucose + Cyanohydrin | cytosol | 3.2.1.21 | BPNJPA_12350 | -
cellobiose glucohydrolase | H2O + beta-Cellobiose → 2 beta-D-Glucose | cytosol | 3.2.1.21 | BPNJPA_12350 | -
cellobiose glucohydrolase | H2O + alpha-Cellobiose → 2 ALPHA-D-GLUCOSE | cytosol | 3.2.1.21 | BPNJPA_12350 | -
Cyanoglycoside glucohydrolase | H2O + Cyanoglycoside → beta-D-Glucose + Cyanohydrin | cytosol | 3.2.1.21 | BPNJPA_12350 | -
Cyanoglycoside glucohydrolase | H2O + Cyanoglycoside → Cyanohydrin + ALPHA-D-GLUCOSE | cytosol | 3.2.1.21 | BPNJPA_12350 | -
beta-D-Glucosyl-2-coumarinate glucohydrolase | H2O + beta-D-Glucosyl-2-coumarinate → beta-D-Glucose + 2-Coumarinate | cytosol | 3.2.1.21 | BPNJPA_12350 | -
beta-D-Glucosyl-2-coumarinate glucohydrolase | H2O + beta-D-Glucosyl-2-coumarinate → 2-Coumarinate + ALPHA-D-GLUCOSE | cytosol | 3.2.1.21 | BPNJPA_12350 | -
1,4-beta-D-Glucan glucohydrolase | H2O + Cellulose → beta-D-Glucose | cytosol | 3.2.1.21 | BPNJPA_12350 | -
Extracellular cellulose degradation | 499 H2O + Cellulose-e0 → 500 D-Glucose | extracellular space | 3.2.1.21 | BPNJPA_12350 | -

Subsystem: linamarin degradation